One subsystem of AGORA2 Bacteroides vulgatus dnLKV7, a genome-scale metabolic model of Bacteroides vulgatus dnLKV7, version 2.01: 9 reactions and 16 genes.

1. 2,2-iminodipropanoate:NAD+ oxidoreductase (L-alanine-forming)
   Alanopine + H2O + NAD+ <=> L-alanine + H+ + NADH + Pyruvate  (cytosol)
   Genes: WP_005849157.1 or WP_005846514.1

2. 2,3-diaminopropanoate ammonia-lyase
   2,3-diaminopropionate + H2O <=> 2 Ammonium + Pyruvate  (cytosol)
   Genes: WP_005841490.1

3. N-(D-1-carboxyethyl)-beta-alanine:NAD+ oxidoreductase(beta-alanine-forming)
   beta-Alanopine + H2O + NAD+ <=> beta-alanine + H+ + NADH + Pyruvate  (cytosol)
   Genes: WP_016270907.1 or C800_RS08745

4. N-Acetyl-beta-alanine amidohydrolase
   H2O + N-Acetyl-beta-alanine <=> Acetate + beta-alanine  (cytosol)
   Genes: WP_005840408.1 or WP_005842962.1 or C800_RS10115 or C800_RS10590

5. Aminobutyraldehyde Dehydrogenase, EC 1.2.1.-, 1.2.1.19, 1.2.1.3
   4-Aminobutanal + H2O + NAD+ => 4-Aminobutanoate + 2 H+ + NADH  (cytosol)
   Genes: WP_016270990.1 or (WP_005853694.1 or C800_RS09000) or C800_RS07575

6. 4-Aminobutyraldehyde:nad[c]+ oxidoreductase, EC 1.2.1.3
   4-Aminobutanal + H2O + NADP+ <=> 4-Aminobutanoate + 2 H+ + NADPH  (cytosol)
   Genes: WP_016270990.1

7. Aspartate 1-Decarboxylase, EC 4.1.1.11, 4.1.1.15
   L-aspartate + H+ => beta-alanine + CO2  (cytosol)
   Genes: 1235786.3.889.peg

8. beta-Alanyl-CoA cmmonia-lyase
   beta-Alanyl-CoA <=> H+ + Ammonium + acryloyl-CoA(4-)  (cytosol)
   Genes: WP_008781398.1 or C800_RS00940

9. Beta-Aminopropion Aldehyde:NAD+ Oxidoreductase
   beta-Aminopropion aldehyde + H2O + NAD+ => beta-alanine + 2 H+ + NADH  (cytosol)
   Genes: WP_016270990.1 or C800_RS07575

Genes: WP_005849157.1, WP_005846514.1, WP_005841490.1, WP_016270990.1, WP_005853694.1, C800_RS09000, C800_RS07575, 1235786.3.889.peg, WP_008781398.1, C800_RS00940, WP_016270907.1, C800_RS08745, WP_005840408.1, WP_005842962.1, C800_RS10115, C800_RS10590

Subsystem: Beta-alanine metabolism